Model Exported from COBRA Toolbox (beggi9/ElAA4): Pyruvate Metabolism
Organism: an organism or community that the file does not name
3 reactions and 5 genes.

1. Acetaldehyde dehydrogenase (acetylating), EC 1.2.1.10
   NAD+ + CoA + Acetaldehyde ⇌ H+ + NADH + Acetyl-CoA  (cytoplasm)
   Genes: COBRAProtein82
   Rhea 23290, 23291; KEGG R00228; MetaNetX MNXR95210

2. Phosphotransacetylase, EC 2.3.1.8
   Phosphate + Acetyl-CoA ⇌ CoA + Acetyl phosphate  (cytoplasm)
   Genes: COBRAProtein1114
   Rhea 19521, 19523; KEGG R00230; MetaNetX MNXR103319

3. Acetate kinase, EC 2.7.2.15, 2.7.2.1
   ATP + Acetate ⇌ ADP + Acetyl phosphate  (cytoplasm)
   Genes: COBRAProtein103 or COBRAProtein101 or COBRAProtein102
   Rhea 11354, 11355; KEGG R00315; MetaNetX MNXR95269